Pathway: Fatty acid metabolism - Zymomonas mobilis subsp. mobilis ATCC 10988
KEGG pathway zmm01212
Organism: Zymomonas mobilis subsp. mobilis ATCC 10988 (Prokaryotes > Bacteria > Alphaproteobacteria > Zymomonas)
Genes are placed on KEGG's reference pathway by orthology. The organism may not use every step.
Class: Pathway map

## Fatty acid biosynthesis, elongation (module M00083, complete in this genome)
1) Acetyl-[acyl-carrier protein] + Malonyl-[acyl-carrier protein] => Acetoacetyl-[acp]. Acetyl-[acyl-carrier protein] + Malonyl-[acyl-carrier protein] <=> Acetoacetyl-[acp] + CO2 + Acyl-carrier protein (R04355, EC 2.3.1.179). Catalysed by 3-oxoacyl-[acyl-carrier-protein] synthase II: Zmob_0064.
2) Acetoacetyl-[acp] => (3R)-3-Hydroxybutanoyl-[acyl-carrier protein]. (3R)-3-Hydroxybutanoyl-[acyl-carrier protein] + NADP+ <=> Acetoacetyl-[acp] + NADPH + H+ (R04533, EC 1.1.1.100). Catalysed by 3-oxoacyl-[acyl-carrier protein] reductase: Zmob_0112, Zmob_1815.
3) (3R)-3-Hydroxybutanoyl-[acyl-carrier protein] => But-2-enoyl-[acyl-carrier protein]. (3R)-3-Hydroxybutanoyl-[acyl-carrier protein] <=> But-2-enoyl-[acyl-carrier protein] + H2O (R04428, EC 4.2.1.59). Catalysed by 3-hydroxyacyl-[acyl-carrier-protein] dehydratase: Zmob_0181.
4) But-2-enoyl-[acyl-carrier protein] => Butyryl-[acp]. Butyryl-[acp] + NAD+ <=> But-2-enoyl-[acyl-carrier protein] + NADH + H+ (R04429, EC 1.3.1.9). Catalysed by enoyl-[acyl-carrier protein] reductase I: Zmob_1448; enoyl-[acyl-carrier protein] reductase II: Zmob_1487. Alternatively: Butyryl-[acp] + NADP+ <=> But-2-enoyl-[acyl-carrier protein] + NADPH + H+ (R04430, EC 1.3.1.10). Catalysed by enoyl-[acyl-carrier protein] reductase I: Zmob_1448.
5) Butyryl-[acp] + Malonyl-[acyl-carrier protein] => 3-Oxohexanoyl-[acp]. Butyryl-[acp] + Malonyl-[acyl-carrier protein] <=> 3-Oxohexanoyl-[acp] + CO2 + Acyl-carrier protein (R04952, EC 2.3.1.179). Catalysed by 3-oxoacyl-[acyl-carrier-protein] synthase II: Zmob_0064.
6) 3-Oxohexanoyl-[acp] => (3R)-3-Hydroxyhexanoyl-[acyl-carrier protein]. (3R)-3-Hydroxyhexanoyl-[acyl-carrier protein] + NADP+ <=> 3-Oxohexanoyl-[acp] + NADPH + H+ (R04953, EC 1.1.1.100). Catalysed by 3-oxoacyl-[acyl-carrier protein] reductase: Zmob_0112, Zmob_1815.
7) (3R)-3-Hydroxyhexanoyl-[acyl-carrier protein] => trans-Hex-2-enoyl-[acp]. (3R)-3-Hydroxyhexanoyl-[acyl-carrier protein] <=> trans-Hex-2-enoyl-[acp] + H2O (R04954, EC 4.2.1.59). Catalysed by 3-hydroxyacyl-[acyl-carrier-protein] dehydratase: Zmob_0181.
8) trans-Hex-2-enoyl-[acp] => Hexanoyl-[acp]. Hexanoyl-[acp] + NAD+ <=> trans-Hex-2-enoyl-[acp] + NADH + H+ (R04955, EC 1.3.1.9). Catalysed by enoyl-[acyl-carrier protein] reductase I: Zmob_1448; enoyl-[acyl-carrier protein] reductase II: Zmob_1487. Alternatively: Hexanoyl-[acp] + NADP+ <=> trans-Hex-2-enoyl-[acp] + NADPH + H+ (R04956, EC 1.3.1.10). Catalysed by enoyl-[acyl-carrier protein] reductase I: Zmob_1448.
9) Hexanoyl-[acp] + Malonyl-[acyl-carrier protein] => 3-Oxooctanoyl-[acp]. Hexanoyl-[acp] + Malonyl-[acyl-carrier protein] <=> 3-Oxooctanoyl-[acp] + CO2 + Acyl-carrier protein (R04957, EC 2.3.1.179). Catalysed by 3-oxoacyl-[acyl-carrier-protein] synthase II: Zmob_0064.
10) 3-Oxooctanoyl-[acp] => (3R)-3-Hydroxyoctanoyl-[acyl-carrier protein]. (3R)-3-Hydroxyoctanoyl-[acyl-carrier protein] + NADP+ <=> 3-Oxooctanoyl-[acp] + NADPH + H+ (R04536, EC 1.1.1.100). Catalysed by 3-oxoacyl-[acyl-carrier protein] reductase: Zmob_0112, Zmob_1815.
11) (3R)-3-Hydroxyoctanoyl-[acyl-carrier protein] => trans-Oct-2-enoyl-[acp]. (3R)-3-Hydroxyoctanoyl-[acyl-carrier protein] <=> trans-Oct-2-enoyl-[acp] + H2O (R04537, EC 4.2.1.59). Catalysed by 3-hydroxyacyl-[acyl-carrier-protein] dehydratase: Zmob_0181.
12) trans-Oct-2-enoyl-[acp] => Octanoyl-[acp]. Octanoyl-[acp] + NAD+ <=> trans-Oct-2-enoyl-[acp] + NADH + H+ (R04958, EC 1.3.1.9). Catalysed by enoyl-[acyl-carrier protein] reductase I: Zmob_1448; enoyl-[acyl-carrier protein] reductase II: Zmob_1487. Alternatively: Octanoyl-[acp] + NADP+ <=> trans-Oct-2-enoyl-[acp] + NADPH + H+ (R04959, EC 1.3.1.10). Catalysed by enoyl-[acyl-carrier protein] reductase I: Zmob_1448.
13) Octanoyl-[acp] + Malonyl-[acyl-carrier protein] => 3-Oxodecanoyl-[acp]. Octanoyl-[acp] + Malonyl-[acyl-carrier protein] <=> 3-Oxodecanoyl-[acp] + CO2 + Acyl-carrier protein (R04960, EC 2.3.1.179). Catalysed by 3-oxoacyl-[acyl-carrier-protein] synthase II: Zmob_0064.
14) 3-Oxodecanoyl-[acp] => (3R)-3-Hydroxydecanoyl-[acyl-carrier protein]. (3R)-3-Hydroxydecanoyl-[acyl-carrier protein] + NADP+ <=> 3-Oxodecanoyl-[acp] + NADPH (R04534, EC 1.1.1.100). Catalysed by 3-oxoacyl-[acyl-carrier protein] reductase: Zmob_0112, Zmob_1815.
15) (3R)-3-Hydroxydecanoyl-[acyl-carrier protein] => trans-Dec-2-enoyl-[acp]. (3R)-3-Hydroxydecanoyl-[acyl-carrier protein] <=> trans-Dec-2-enoyl-[acp] + H2O (R04535, EC 4.2.1.59). Catalysed by 3-hydroxyacyl-[acyl-carrier-protein] dehydratase: Zmob_0181.
16) trans-Dec-2-enoyl-[acp] => Decanoyl-[acp]. Decanoyl-[acp] + NAD+ <=> trans-Dec-2-enoyl-[acp] + NADH + H+ (R04961, EC 1.3.1.9). Catalysed by enoyl-[acyl-carrier protein] reductase I: Zmob_1448; enoyl-[acyl-carrier protein] reductase II: Zmob_1487. Alternatively: Decanoyl-[acp] + NADP+ <=> trans-Dec-2-enoyl-[acp] + NADPH + H+ (R04962, EC 1.3.1.10). Catalysed by enoyl-[acyl-carrier protein] reductase I: Zmob_1448.
17) Decanoyl-[acp] + Malonyl-[acyl-carrier protein] => 3-Oxododecanoyl-[acp]. Decanoyl-[acp] + Malonyl-[acyl-carrier protein] <=> 3-Oxododecanoyl-[acp] + CO2 + Acyl-carrier protein (R04963, EC 2.3.1.179). Catalysed by 3-oxoacyl-[acyl-carrier-protein] synthase II: Zmob_0064.
18) 3-Oxododecanoyl-[acp] => (3R)-3-Hydroxydodecanoyl-[acyl-carrier protein]. (3R)-3-Hydroxydodecanoyl-[acyl-carrier protein] + NADP+ <=> 3-Oxododecanoyl-[acp] + NADPH + H+ (R04964, EC 1.1.1.100). Catalysed by 3-oxoacyl-[acyl-carrier protein] reductase: Zmob_0112, Zmob_1815.
19) (3R)-3-Hydroxydodecanoyl-[acyl-carrier protein] => trans-Dodec-2-enoyl-[acp]. (3R)-3-Hydroxydodecanoyl-[acyl-carrier protein] <=> trans-Dodec-2-enoyl-[acp] + H2O (R04965, EC 4.2.1.59). Catalysed by 3-hydroxyacyl-[acyl-carrier-protein] dehydratase: Zmob_0181.
20) trans-Dodec-2-enoyl-[acp] => Dodecanoyl-[acyl-carrier protein]. Dodecanoyl-[acyl-carrier protein] + NAD+ <=> trans-Dodec-2-enoyl-[acp] + NADH + H+ (R04724, EC 1.3.1.9). Catalysed by enoyl-[acyl-carrier protein] reductase I: Zmob_1448; enoyl-[acyl-carrier protein] reductase II: Zmob_1487. Alternatively: Dodecanoyl-[acyl-carrier protein] + NADP+ <=> trans-Dodec-2-enoyl-[acp] + NADPH + H+ (R04725, EC 1.3.1.10). Catalysed by enoyl-[acyl-carrier protein] reductase I: Zmob_1448.
21) Dodecanoyl-[acyl-carrier protein] + Malonyl-[acyl-carrier protein] => 3-Oxotetradecanoyl-[acp]. Dodecanoyl-[acyl-carrier protein] + Malonyl-[acyl-carrier protein] <=> 3-Oxotetradecanoyl-[acp] + CO2 + Acyl-carrier protein (R04726, EC 2.3.1.179). Catalysed by 3-oxoacyl-[acyl-carrier-protein] synthase II: Zmob_0064.
22) 3-Oxotetradecanoyl-[acp] => (3R)-3-Hydroxytetradecanoyl-[acyl-carrier protein]. (3R)-3-Hydroxytetradecanoyl-[acyl-carrier protein] + NADP+ <=> 3-Oxotetradecanoyl-[acp] + NADPH + H+ (R04566, EC 1.1.1.100). Catalysed by 3-oxoacyl-[acyl-carrier protein] reductase: Zmob_0112, Zmob_1815.
23) (3R)-3-Hydroxytetradecanoyl-[acyl-carrier protein] => trans-Tetradec-2-enoyl-[acp]. (3R)-3-Hydroxytetradecanoyl-[acyl-carrier protein] <=> trans-Tetradec-2-enoyl-[acp] + H2O (R04568, EC 4.2.1.59). Catalysed by 3-hydroxyacyl-[acyl-carrier-protein] dehydratase: Zmob_0181.
24) trans-Tetradec-2-enoyl-[acp] => Tetradecanoyl-[acp]. Tetradecanoyl-[acp] + NAD+ <=> trans-Tetradec-2-enoyl-[acp] + NADH + H+ (R04966, EC 1.3.1.9). Catalysed by enoyl-[acyl-carrier protein] reductase I: Zmob_1448; enoyl-[acyl-carrier protein] reductase II: Zmob_1487. Alternatively: Tetradecanoyl-[acp] + NADP+ <=> trans-Tetradec-2-enoyl-[acp] + NADPH + H+ (R04967, EC 1.3.1.10). Catalysed by enoyl-[acyl-carrier protein] reductase I: Zmob_1448.
25) Tetradecanoyl-[acp] + Malonyl-[acyl-carrier protein] => 3-Oxohexadecanoyl-[acp]. Tetradecanoyl-[acp] + Malonyl-[acyl-carrier protein] <=> 3-Oxohexadecanoyl-[acp] + CO2 + Acyl-carrier protein (R04968, EC 2.3.1.179). Catalysed by 3-oxoacyl-[acyl-carrier-protein] synthase II: Zmob_0064.
26) 3-Oxohexadecanoyl-[acp] => (3R)-3-Hydroxypalmitoyl-[acyl-carrier protein]. (3R)-3-Hydroxypalmitoyl-[acyl-carrier protein] + NADP+ <=> 3-Oxohexadecanoyl-[acp] + NADPH + H+ (R04543, EC 1.1.1.100). Catalysed by 3-oxoacyl-[acyl-carrier protein] reductase: Zmob_0112, Zmob_1815.
27) (3R)-3-Hydroxypalmitoyl-[acyl-carrier protein] => trans-Hexadec-2-enoyl-[acp]. (3R)-3-Hydroxypalmitoyl-[acyl-carrier protein] <=> trans-Hexadec-2-enoyl-[acp] + H2O (R04544, EC 4.2.1.59). Catalysed by 3-hydroxyacyl-[acyl-carrier-protein] dehydratase: Zmob_0181.
28) trans-Hexadec-2-enoyl-[acp] => Hexadecanoyl-[acp]. Hexadecanoyl-[acp] + NAD+ <=> trans-Hexadec-2-enoyl-[acp] + NADH + H+ (R04969, EC 1.3.1.9). Catalysed by enoyl-[acyl-carrier protein] reductase I: Zmob_1448; enoyl-[acyl-carrier protein] reductase II: Zmob_1487. Alternatively: Hexadecanoyl-[acp] + NADP+ <=> trans-Hexadec-2-enoyl-[acp] + NADPH + H+ (R04970, EC 1.3.1.10). Catalysed by enoyl-[acyl-carrier protein] reductase I: Zmob_1448.

## Fatty acid biosynthesis, initiation (module M00082, complete in this genome)
1) Acetyl-CoA => Malonyl-CoA. ATP + Acetyl-CoA + HCO3- <=> ADP + Orthophosphate + Malonyl-CoA (R00742, EC 6.4.1.2). Catalysed by acetyl-CoA carboxylase, biotin carboxylase subunit: Zmob_0553; acetyl-CoA carboxylase carboxyl transferase subunit alpha: Zmob_1123; acetyl-CoA carboxylase carboxyl transferase subunit beta: Zmob_1108; acetyl-CoA carboxylase biotin carboxyl carrier protein: Zmob_0552.
2) Malonyl-CoA => Malonyl-[acyl-carrier protein]. Malonyl-CoA + Acyl-carrier protein <=> CoA + Malonyl-[acyl-carrier protein] (R01626, EC 2.3.1.39). Catalysed by [acyl-carrier-protein] S-malonyltransferase: Zmob_0111.
3) From the substrate of step 1: Acetyl-CoA => Acetyl-[acyl-carrier protein]. Reaction R01624. No gene is listed for this step.
4) Acetyl-[acyl-carrier protein] + Malonyl-[acyl-carrier protein] => Acetoacetyl-[acp]. Reaction R04355 (Zmob_0064), as in step 1 of module M00083.
Alternative to steps 3-4: Acetyl-CoA + Malonyl-[acyl-carrier protein] => Acetoacetyl-[acp]. Acetyl-CoA + Malonyl-[acyl-carrier protein] <=> Acetoacetyl-[acp] + CoA + CO2 (R10707, EC 2.3.1.180). Catalysed by 3-oxoacyl-[acyl-carrier-protein] synthase III: Zmob_1271.

## Further reactions
Palmitoyl-CoA => trans-Hexadec-2-enoyl-CoA. Palmitoyl-CoA + FAD <=> trans-Hexadec-2-enoyl-CoA + FADH2 (R01279, EC 1.3.8.7). Catalysed by acyl-CoA dehydrogenase: Zmob_1012.
Tetradecanoyl-CoA => trans-Tetradec-2-enoyl-CoA. Tetradecanoyl-CoA + FAD <=> trans-Tetradec-2-enoyl-CoA + FADH2 (R03990, EC 1.3.8.7). Catalysed by acyl-CoA dehydrogenase: Zmob_1012.
Lauroyl-CoA => 2-trans-Dodecenoyl-CoA. Lauroyl-CoA + FAD <=> 2-trans-Dodecenoyl-CoA + FADH2 (R03857, EC 1.3.8.7). Catalysed by acyl-CoA dehydrogenase: Zmob_1012.
Decanoyl-CoA => trans-Dec-2-enoyl-CoA. Decanoyl-CoA + FAD <=> trans-Dec-2-enoyl-CoA + FADH2 (R04754, EC 1.3.8.7). Catalysed by acyl-CoA dehydrogenase: Zmob_1012.
Octanoyl-CoA => trans-Oct-2-enoyl-CoA. Octanoyl-CoA + FAD <=> trans-Oct-2-enoyl-CoA + FADH2 (R03777, EC 1.3.8.7). Catalysed by acyl-CoA dehydrogenase: Zmob_1012.
Hexanoyl-CoA => trans-Hex-2-enoyl-CoA. Hexanoyl-CoA + FAD <=> trans-Hex-2-enoyl-CoA + FADH2 (R04751, EC 1.3.8.7). Catalysed by acyl-CoA dehydrogenase: Zmob_1012.
Butanoyl-CoA <=> Crotonoyl-CoA. Butanoyl-CoA + FAD <=> FADH2 + Crotonoyl-CoA (R01175, EC 1.3.8.7). Catalysed by acyl-CoA dehydrogenase: Zmob_1012.
Hexadecanoyl-[acp] => 3-Oxostearoyl-[acp]. Hexadecanoyl-[acp] + Malonyl-[acyl-carrier protein] <=> 3-Oxostearoyl-[acp] + Acyl-carrier protein + CO2 (R07762, EC 2.3.1.179). Catalysed by 3-oxoacyl-[acyl-carrier-protein] synthase II: Zmob_0064.
3-Oxostearoyl-[acp] => (3R)-3-Hydroxyoctadecanoyl-[acyl-carrier protein]. 3-Oxostearoyl-[acp] + NADPH + H+ <=> (3R)-3-Hydroxyoctadecanoyl-[acyl-carrier protein] + NADP+ (R07763, EC 1.1.1.100). Catalysed by 3-oxoacyl-[acyl-carrier protein] reductase: Zmob_0112, Zmob_1815.
(3R)-3-Hydroxyoctadecanoyl-[acyl-carrier protein] => (2E)-Octadecenoyl-[acp]. (3R)-3-Hydroxyoctadecanoyl-[acyl-carrier protein] <=> (2E)-Octadecenoyl-[acp] + H2O (R07764, EC 2.3.1.-, 4.2.1.-). Catalysed by 3-hydroxyacyl-[acyl-carrier-protein] dehydratase: Zmob_0181.
(2E)-Octadecenoyl-[acp] => Octadecanoyl-[acyl-carrier protein]. (2E)-Octadecenoyl-[acp] + NADH + H+ <=> Octadecanoyl-[acyl-carrier protein] + NAD+ (R07765, EC 1.3.1.9). Catalysed by enoyl-[acyl-carrier protein] reductase I: Zmob_1448; enoyl-[acyl-carrier protein] reductase II: Zmob_1487.

## Modules complete in this genome
Fatty acid biosynthesis, initiation (M00082)
Fatty acid biosynthesis, elongation (M00083)
